A KEGG organism pathway
Organism: Corynebacterium urealyticum DSM 7109 (Prokaryotes > Bacteria > Actinomycetota > Corynebacterium)
The steps and any description are KEGG's general ones. This genome's genes are matched to them by orthology.

Reaction sequence 1
(1) Acetyl-CoA <=> Acetyl phosphate. Acetyl-CoA + Orthophosphate <=> CoA + Acetyl phosphate (R00230, EC 2.3.1.8). Catalysed by phosphate acetyltransferase: cu1739.
(2) Acetyl phosphate <=> Acetate. ATP + Acetate <=> ADP + Acetyl phosphate (R00315, EC 2.7.2.1). Catalysed by acetate kinase: cu1738.

This pathway is Taurine and hypotaurine metabolism - Corynebacterium urealyticum DSM 7109.
KEGG pathway cur00430
Class: Metabolism > Metabolism of other amino acids

Modules complete in this genome
* Phosphate acetyltransferase-acetate kinase pathway, acetyl-CoA => acetate (M00579)
